Glycine, serine, alanine, and threonine metabolism in Enterococcus faecium UAA716
Subsystem of AGORA2 Enterococcus faecium UAA716, a genome-scale metabolic model of Enterococcus faecium UAA716, version 2.01. It holds 8 reactions and 9 genes.

- L-Aspartate 4-semialdehyde + Nicotinamide adenine dinucleotide phosphate + hydrogenphosphate ⇌ 4-Phospho-L-aspartate + proton + Nicotinamide adenine dinucleotide phosphate - reduced in the cytosol. aspartate-semialdehyde dehydrogenase (EC 1.2.1.11), encoded by 1157455.3.487_2.peg.
- L-aspartate + ATP ⇌ 4-Phospho-L-aspartate + ADP in the cytosol. aspartate kinase (EC 2.7.2.4), encoded by 1157455.3.488.peg.
- S-Aminomethyldihydrolipoylprotein + 5,6,7,8-Tetrahydrofolate → Dihydrolipolprotein + 5,10-Methylenetetrahydrofolate + Ammonium in the cytosol. glycine cleavage complex (EC 2.1.2.10), encoded by (SK1_RS07265 or SK1_RS07205) and unknown gene.
- Dihydrolipolprotein + Nicotinamide adenine dinucleotide → proton + Lipoylprotein + Nicotinamide adenine dinucleotide - reduced in the cytosol. glycine-cleavage complex (EC 1.8.1.4), encoded by (unknown gene and (SK1_RS07205 or SK1_RS07265)) or unknown genes and (SK1_RS07265 or SK1_RS07205)).
- L-serine + 5,6,7,8-Tetrahydrofolate ⇌ Glycine + Water + 5,10-Methylenetetrahydrofolate in the cytosol. Glycine Hydroxymethyltransferase, Reversible (EC 2.1.2.1), encoded by 1157455.3.2117.peg.
- Acetyl-CoA + Glycine ⇌ L-2-amino-3-oxobutanoic acid + Coenzyme A in the cytosol. glycine C-acetyltransferase (EC 2.3.1.29), encoded by 1157455.3.1475_4.peg.
- 3-Phospho-D-glycerate + Nicotinamide adenine dinucleotide ⇌ 3-phosphonatooxypyruvate(3-) + proton + Nicotinamide adenine dinucleotide - reduced in the cytosol. 3-Phospho-D-glycerateNAD+ 2-oxidoreductase (EC 1.1.1.95), encoded by 1157455.3.1840.peg or 1157455.3.2156.peg.
- Nicotinamide adenine dinucleotide + L-threonine → L-2-amino-3-oxobutanoic acid + proton + Nicotinamide adenine dinucleotide - reduced in the cytosol. L-threonine dehydrogenase (EC 1.1.1.103), encoded by 1157455.3.1474.peg.